One subsystem of Streptococcus_pyogenes_M1_GAS_SEED_model (yw595/SEED), a genome-scale metabolic model of Streptococcus pyogenes M1 GAS: 112 reactions and 90 genes.
The model file names no subsystems; reactions are grouped by the subsystem or pathway that their identifiers have in BiGG, VMH, KEGG or MetaCyc, so a group may be only a fragment of its pathway.

- H2O [cytosol] + ATP [cytosol] + L-Methionine S-oxide [extracellular] → ADP [cytosol] + Phosphate [cytosol] + H+ [cytosol] + L-Methionine S-oxide [cytosol]. L-methionine S-oxide transport via ABC system, encoded by peg.234 and peg.235 and peg.236.
- H2O [cytosol] + ATP [cytosol] + Butyro-betaine [extracellular] → ADP [cytosol] + Phosphate [cytosol] + H+ [cytosol] + Butyro-betaine [cytosol]. Butyro-betaine ABC transport, encoded by peg.139 and peg.140.
- (R)-3-Hydroxybutanoate [extracellular] ⇌ (R)-3-Hydroxybutanoate [cytosol]. transport of (r)-3-hydroxybutanoate [extraorganism-cytosol](passive), encoded by peg.1265.
- H2O [cytosol] + ATP [cytosol] + ARSENOBETAINE [extracellular] → ADP [cytosol] + Phosphate [cytosol] + H+ [cytosol] + ARSENOBETAINE [cytosol]. arsenobetaine transport in via ABC system, encoded by peg.139 and peg.140.
- H2O [cytosol] + ATP [cytosol] + D-Glucose [extracellular] → ADP [cytosol] + Phosphate [cytosol] + D-Glucose [cytosol] + H+ [cytosol]. D-Glucose-ABC transport (EC 7.5.2.-), encoded by (peg.1228 and peg.1229 and peg.1230 and peg.1231) or (peg.1519).
- H2O [cytosol] + ATP [cytosol] + L-Arabinose [extracellular] → ADP [cytosol] + Phosphate [cytosol] + H+ [cytosol] + L-Arabinose [cytosol]. L-Arabinose-ABC transport, encoded by (peg.1228 and peg.1229 and peg.1230 and peg.1231) or (peg.1519).
- H+ [extracellular] + XAN [extracellular] ⇌ H+ [cytosol] + XAN [cytosol]. Xanthine ion-coupled transport (EC 2.A.40.-.-), encoded by peg.865.
- H2O [cytosol] + ATP [cytosol] + met-L-ala-L [extracellular] → ADP [cytosol] + Phosphate [cytosol] + H+ [cytosol] + met-L-ala-L [cytosol]. Dipeptide transport via ABC system (met-ala) (EC 3.A.1.5.-), encoded by (peg.1538 and peg.1539 and peg.1540 and peg.1541 and peg.1542) or (peg.217 and peg.218 and peg.219 and peg.220).
- D-Glucose [extracellular] + Phosphoenolpyruvate [cytosol] ⇌ Pyruvate [cytosol] + D-glucose-6-phosphate [cytosol]. Glucose-phosphotransferase (PTS) system, encoded by peg.1527 and peg.1056 and peg.1055.
- Phosphoenolpyruvate [cytosol] + D-Fructose [extracellular] ⇌ Pyruvate [cytosol] + D-fructose-1-phosphate [cytosol]. D-fructose transport via PEP:Pyr PTS, encoded by peg.639 and peg.1056 and peg.1055.
- Phosphoenolpyruvate [cytosol] + Salicin [extracellular] ⇌ Pyruvate [cytosol] + Salicin-6P [cytosol]. salicin transport via PEP:Pyr PTS, encoded by peg.413.
- Phosphoenolpyruvate [cytosol] + CELB [extracellular] ⇌ Pyruvate [cytosol] + cellobiose 6-phoshate [cytosol]. cellobiose transport via PEP:Pyr PTS, encoded by (peg.1017 and peg.1018) or (peg.1571 and peg.1572 and peg.1573).
- Phosphoenolpyruvate [cytosol] + TRHL [extracellular] ⇌ Pyruvate [cytosol] + Trehalose 6-phosphate [cytosol]. trehalose transport via PEP:Pyr PTS (EC 2.7.1.69), encoded by peg.1604 and peg.1056 and peg.1055.
- Phosphoenolpyruvate [cytosol] + LACT [extracellular] ⇌ Pyruvate [cytosol] + Lactose-6-phosphate [cytosol]. Lactose transport via PEP:Pyr PTS, encoded by peg.1477 and peg.1478.
- Phosphoenolpyruvate [cytosol] + D-Mannose [extracellular] ⇌ Pyruvate [cytosol] + D-mannose-6-phosphate [cytosol]. D-mannose transport via PEP:Pyr PTS, encoded by peg.1338 and peg.1339 and peg.1340 and peg.1056 and peg.1055.
- Phosphoenolpyruvate [cytosol] + Sucrose [extracellular] ⇌ Pyruvate [cytosol] + 6-Phosphosucrose [cytosol]. sucrose transport via PEP:Pyr PTS, encoded by peg.1396 and peg.1056 and peg.1055.
- Phosphoenolpyruvate [cytosol] + Maltose [extracellular] ⇌ Pyruvate [cytosol] + maltose-6-phosphate [cytosol]. maltose transport via PEP:Pyr PTS, encoded by peg.1527 and peg.1056 and peg.1055.
- Phosphoenolpyruvate [cytosol] + Ursin [extracellular] ⇌ Pyruvate [cytosol] + Arbutin-6P [cytosol]. arbutin transport via PEP:Pyr PTS, encoded by peg.413.
- Phosphoenolpyruvate [cytosol] + N-Acetyl-D-glucosamine [extracellular] ⇌ Pyruvate [cytosol] + N-Acetyl-D-glucosamine 6-phosphate [cytosol]. N-Acetyl-D-glucosamine transport via PEP:Pyr PTS, encoded by peg.1056 and peg.1055.
- Phosphoenolpyruvate [cytosol] + Dulcose [extracellular] ⇌ Pyruvate [cytosol] + Galactitol 1-phosphate [cytosol]. Galactitol transport via PEP:Pyr PTS, encoded by peg.1056 and peg.1055.
- Phosphoenolpyruvate [cytosol] + D-Fructose [extracellular] ⇌ Pyruvate [cytosol] + D-fructose-6-phosphate [cytosol]. Fructose transport via PEP:Pyr PTS (f6p generating), encoded by peg.1056 and peg.1055.
- Phosphoenolpyruvate [cytosol] + GLUM [extracellular] ⇌ Pyruvate [cytosol] + D-Glucosamine phosphate [cytosol]. D-glucosamine transport via PEP:Pyr PTS, encoded by peg.1056 and peg.1055.
- Phosphoenolpyruvate [cytosol] + N-Acetyl-D-mannosamine [extracellular] ⇌ Pyruvate [cytosol] + N-Acetylmannosamine 6-phosphate [cytosol]. N-acetyl-D-mannosamine transport via PTS, encoded by peg.1056 and peg.1055.
- Phosphoenolpyruvate [cytosol] + D-Mannitol [extracellular] ⇌ Pyruvate [cytosol] + D-mannitol-1-phosphate [cytosol]. mannitol transport via PEP:Pyr PTS, encoded by peg.1056 and peg.1055.
- Phosphoenolpyruvate [cytosol] + Sorbitol [extracellular] ⇌ Pyruvate [cytosol] + Sorbitol 6-phosphate [cytosol]. D-sorbitol transport via PEP:Pyr PTS, encoded by peg.1056 and peg.1055.
- H2O [cytosol] + ATP [cytosol] + L-Glutamine [extracellular] → ADP [cytosol] + Phosphate [cytosol] + L-Glutamine [cytosol] + H+ [cytosol]. L-Glutamine-ABC transport (EC 3.6.3.21, 7.4.2.1), encoded by (peg.1015) or (peg.1159).
- H2O [cytosol] + ATP [cytosol] + gly-asp-L [extracellular] → ADP [cytosol] + Phosphate [cytosol] + H+ [cytosol] + gly-asp-L [cytosol]. Dipeptide transport via ABC system (gly-asp) (EC 3.6.3.23), encoded by (peg.1538 and peg.1539 and peg.1540 and peg.1541 and peg.1542) or (peg.217 and peg.218 and peg.219 and peg.220).
- H2O [cytosol] + ATP [cytosol] + Hg2+ [cytosol] → ADP [cytosol] + Phosphate [cytosol] + H+ [cytosol] + Hg2+ [extracellular]. Mercury (Hg+2) ABC transporter, encoded by peg.1096.
- H2O [cytosol] + ATP [cytosol] + Ferrichrome [extracellular] → ADP [cytosol] + Phosphate [cytosol] + H+ [cytosol] + Ferrichrome [cytosol]. Ferrichrome ABC transport, encoded by peg.1712 and peg.280 and peg.282 and peg.283.
- H2O [cytosol] + ATP [cytosol] + Ala-Leu [extracellular] → ADP [cytosol] + Phosphate [cytosol] + H+ [cytosol] + Ala-Leu [cytosol]. Dipeptide transport via ABC system (ala-leu) (EC 3.6.3.23, 3.A.1.5.-), encoded by (peg.1538 and peg.1539 and peg.1540 and peg.1541 and peg.1542) or (peg.217 and peg.218 and peg.219 and peg.220).
- H2O [cytosol] + ATP [cytosol] + BET [extracellular] → ADP [cytosol] + Phosphate [cytosol] + H+ [cytosol] + BET [cytosol]. Betaine-ABC transport (EC 3.A.1.12.-), encoded by (peg.139 and peg.140) or (peg.861 and peg.862).
- Mg_Mg [extracellular] → Mg_Mg [cytosol]. magnesium transport in/out via permease (no H+) (EC 1.A.35.-.-), encoded by peg.1405.
- H2O [cytosol] + ATP [cytosol] + Gly-Cys [extracellular] → ADP [cytosol] + Phosphate [cytosol] + Gly-Cys [cytosol]. Gly-Cys ABC transporters (EC 3.A.1.5.-), encoded by (peg.1538 and peg.1539 and peg.1540 and peg.1541 and peg.1542) or (peg.217 and peg.218 and peg.219 and peg.220).
- H2O [cytosol] + ATP [cytosol] + L-methionine R-oxide [extracellular] → ADP [cytosol] + Phosphate [cytosol] + H+ [cytosol] + L-methionine R-oxide [cytosol]. L-methionine R-oxide transport via ABC system, encoded by peg.234 and peg.235 and peg.236.
- H2O [cytosol] + ATP [cytosol] + L-alanylglycine [extracellular] → ADP [cytosol] + Phosphate [cytosol] + H+ [cytosol] + L-alanylglycine [cytosol]. Dipeptide transport via ABC system (ala-gly) (EC 3.6.3.23, 3.A.1.5.-), encoded by (peg.1538 and peg.1539 and peg.1540 and peg.1541 and peg.1542) or (peg.217 and peg.218 and peg.219 and peg.220).
- H+ [extracellular] + Deoxyuridine [extracellular] ⇌ H+ [cytosol] + Deoxyuridine [cytosol]. deoxyuridine transport in via proton symport, encoded by peg.1438.
- H+ [extracellular] + Deoxyinosine [extracellular] ⇌ H+ [cytosol] + Deoxyinosine [cytosol]. deoxyinosine transport in via proton symport, encoded by peg.1438.
- H+ [extracellular] + Inosine [extracellular] ⇌ H+ [cytosol] + Inosine [cytosol]. INSt2r, encoded by peg.1438.
- H2O [cytosol] + ATP [cytosol] + Phosphate [extracellular] ⇌ ADP [cytosol] + 2 Phosphate [cytosol] + H+ [cytosol]. Orthophosphate-ABC transport (EC 3.6.3.27, 3.A.1.7.-, 7.3.2.1), encoded by peg.952 and peg.953 and peg.955 and peg.956 and peg.954.
- H2O [cytosol] + ATP [cytosol] + Gly-Met [extracellular] → ADP [cytosol] + Phosphate [cytosol] + H+ [cytosol] + Gly-Met [cytosol]. Dipeptide transport via ABC system (gly-met) (EC 3.6.3.23, 3.A.1.5.-), encoded by (peg.1538 and peg.1539 and peg.1540 and peg.1541 and peg.1542) or (peg.217 and peg.218 and peg.219 and peg.220).
- H+ [extracellular] + Uracil [extracellular] ⇌ H+ [cytosol] + Uracil [cytosol]. Uracil ion-coupled transport (EC 2.A.40.-.-), encoded by peg.618.
- H2O [cytosol] + ATP [cytosol] + Gly-Tyr [extracellular] → ADP [cytosol] + Phosphate [cytosol] + Gly-Tyr [cytosol]. Gly-Try ABC transporters (EC 3.A.1.5.-), encoded by (peg.1538 and peg.1539 and peg.1540 and peg.1541 and peg.1542) or (peg.217 and peg.218 and peg.219 and peg.220).
- H+ [extracellular] + Deoxyadenosine [extracellular] ⇌ H+ [cytosol] + Deoxyadenosine [cytosol]. DADNt2, encoded by peg.1438.
- H+ [extracellular] + Cytidine [extracellular] ⇌ H+ [cytosol] + Cytidine [cytosol]. Cytidine ion-coupled transport, encoded by peg.1438.
- H+ [extracellular] + Deoxyguanosine [extracellular] ⇌ H+ [cytosol] + Deoxyguanosine [cytosol]. deoxyguanosine transport in via proton symport, encoded by peg.1438.
- H2O [cytosol] + ATP [cytosol] + Ala-His [extracellular] → ADP [cytosol] + Phosphate [cytosol] + H+ [cytosol] + Ala-His [cytosol]. Dipeptide transport via ABC system (ala-his) (EC 3.6.3.23, 3.A.1.5.-), encoded by (peg.1538 and peg.1539 and peg.1540 and peg.1541 and peg.1542) or (peg.217 and peg.218 and peg.219 and peg.220).
- Cl- [extracellular] ⇌ Cl- [cytosol]. chlorideion transport out via diffusion, encoded by (peg.1060) or (peg.530).
- H2O [cytosol] + ATP [cytosol] + L-Cysteine [extracellular] → ADP [cytosol] + Phosphate [cytosol] + H+ [cytosol] + L-Cysteine [cytosol]. Cysteine uptake (EC 3.6.3.21), encoded by peg.233.
- H2O [cytosol] + ATP [cytosol] + BIOT [extracellular] → ADP [cytosol] + Phosphate [cytosol] + H+ [cytosol] + BIOT [cytosol]. Biotin ABC transporter, encoded by peg.156.
- L-Arginine [extracellular] + Ornithine [cytosol] ⇌ L-Arginine [cytosol] + Ornithine [extracellular]. arginine/ornithine antiporter, encoded by peg.1192.
- H2O [cytosol] + ATP [cytosol] + gly-glu-L [extracellular] → ADP [cytosol] + Phosphate [cytosol] + H+ [cytosol] + gly-glu-L [cytosol]. Dipeptide transport via ABC system (gly-glu), encoded by (peg.1538 and peg.1539 and peg.1540 and peg.1541 and peg.1542) or (peg.217 and peg.218 and peg.219 and peg.220).
- H2O [cytosol] + ATP [cytosol] + Spermidine [extracellular] → ADP [cytosol] + Phosphate [cytosol] + H+ [cytosol] + Spermidine [cytosol]. Spermidine-ABC transport (EC 3.6.3.31), encoded by peg.836 and peg.837 and peg.838 and peg.839.
- H+ [extracellular] + Acetoacetate [extracellular] ⇌ H+ [cytosol] + Acetoacetate [cytosol]. acetoacetate transport via proton symport, encoded by peg.1749.
- Nicotinamide ribonucleotide [extracellular] ⇌ Nicotinamide ribonucleotide [cytosol]. NMN permease, encoded by peg.1022.
- H2O [cytosol] + ATP [cytosol] + Gly-Leu [extracellular] → ADP [cytosol] + Phosphate [cytosol] + Gly-Leu [cytosol]. Gly-Leu ABC transporters (EC 3.A.1.5.-), encoded by (peg.1538 and peg.1539 and peg.1540 and peg.1541 and peg.1542) or (peg.217 and peg.218 and peg.219 and peg.220).
- H+ [extracellular] + Butyrate [extracellular] ⇌ H+ [cytosol] + Butyrate [cytosol]. butanoate transport in via proton symport, encoded by peg.1749.
- H2O [cytosol] + ATP [cytosol] + Mn2+ [extracellular] → ADP [cytosol] + Phosphate [cytosol] + Mn2+ [cytosol] + H+ [cytosol]. Manganese-ABC transport (EC 3.6.3.35, 3.A.1.15.-, 7.2.2.c), encoded by peg.324 and peg.325 and peg.326.
- H2O [cytosol] + ATP [cytosol] + Pb [cytosol] → ADP [cytosol] + Phosphate [cytosol] + H+ [cytosol] + Pb [extracellular]. Lead (Pb+2) ABC transporter, encoded by peg.1096.
- H+ [extracellular] + Adenosine [extracellular] ⇌ H+ [cytosol] + Adenosine [cytosol]. ADNt2r, encoded by peg.1438.
- Co2+ [extracellular] → Co2+ [cytosol]. cobalt transport in/out via permease (no H+), encoded by peg.1405.
- H2O [cytosol] + ATP [cytosol] + ala-L-asp-L [extracellular] → ADP [cytosol] + Phosphate [cytosol] + H+ [cytosol] + ala-L-asp-L [cytosol]. Dipeptide transport via ABC system (ala-asp) (EC 3.6.3.23, 3.A.1.5.-), encoded by (peg.1538 and peg.1539 and peg.1540 and peg.1541 and peg.1542) or (peg.217 and peg.218 and peg.219 and peg.220).
- H+ [extracellular] + Uridine [extracellular] ⇌ H+ [cytosol] + Uridine [cytosol]. Uridine ion-coupled transport, encoded by peg.1438.
- H+ [extracellular] + K+ [cytosol] ⇌ H+ [cytosol] + K+ [extracellular]. potassium transport out via proton antiport (EC 2.A.37.-.-), encoded by peg.239 and peg.240.
- H2O [cytosol] + ATP [cytosol] + Maltohexaose [extracellular] → ADP [cytosol] + Phosphate [cytosol] + H+ [cytosol] + Maltohexaose [cytosol]. maltohexaose transport via ABC system, encoded by (peg.1000 and peg.998 and peg.999) or (peg.1003 and peg.1004) or (peg.1007).
- H2O [cytosol] + ATP [cytosol] + Cys-Gly [extracellular] → ADP [cytosol] + Phosphate [cytosol] + H+ [cytosol] + Cys-Gly [cytosol]. Dipeptide transport via ABC system (cgly) (EC 3.6.3.23, 3.A.1.5.-), encoded by (peg.1538 and peg.1539 and peg.1540 and peg.1541 and peg.1542) or (peg.217 and peg.218 and peg.219 and peg.220).
- H2O [cytosol] + ATP [cytosol] + L-Proline [extracellular] → ADP [cytosol] + Phosphate [cytosol] + H+ [cytosol] + L-Proline [cytosol]. L-Proline-ABC transport (EC 3.6.3.22), encoded by peg.861 and peg.862.
- H2O [cytosol] + ATP [cytosol] + Maltose [extracellular] → ADP [cytosol] + Phosphate [cytosol] + H+ [cytosol] + Maltose [cytosol]. Maltose-ABC transport (EC 3.6.3.18, 3.6.3.19, 3.A.1.1.-), encoded by (peg.1007) or (peg.1228 and peg.1229 and peg.1230 and peg.1231) or (peg.1519).
- H2O [cytosol] + ATP [cytosol] + Gly-Phe [extracellular] → ADP [cytosol] + Phosphate [cytosol] + Gly-Phe [cytosol]. Gly-Phe ABC transporters (EC 3.A.1.5.-), encoded by (peg.1538 and peg.1539 and peg.1540 and peg.1541 and peg.1542) or (peg.217 and peg.218 and peg.219 and peg.220).
- H2O [cytosol] + ATP [cytosol] + crotonobetaine [extracellular] → ADP [cytosol] + Phosphate [cytosol] + H+ [cytosol] + crotonobetaine [cytosol]. Crotono-betaine ABC transport, encoded by peg.139 and peg.140.
- H+ [extracellular] + Thymidine [extracellular] ⇌ H+ [cytosol] + Thymidine [cytosol]. Thymidine ion-coupled transport, encoded by peg.1438.
- H2O [cytosol] + ATP [cytosol] + Putrescine [extracellular] → ADP [cytosol] + Phosphate [cytosol] + H+ [cytosol] + Putrescine [cytosol]. Putrescine-ABC transport (EC 3.6.3.31), encoded by peg.836 and peg.837 and peg.838 and peg.839.
- H2O [cytosol] + ATP [cytosol] + ala-L-Thr-L [extracellular] → ADP [cytosol] + Phosphate [cytosol] + H+ [cytosol] + ala-L-Thr-L [cytosol]. Dipeptide transport via ABC system (ala-thr) (EC 3.A.1.5.-), encoded by (peg.1538 and peg.1539 and peg.1540 and peg.1541 and peg.1542) or (peg.217 and peg.218 and peg.219 and peg.220).
- K+ [extracellular] ⇌ K+ [cytosol]. Potassium uptake (EC 1.A.1.-.-), encoded by peg.1461.
- H2O [cytosol] + ATP [cytosol] + D-Methionine [extracellular] → ADP [cytosol] + Phosphate [cytosol] + H+ [cytosol] + D-Methionine [cytosol]. D-Methionine-ABC transport (EC 7.4.2.j), encoded by peg.234 and peg.235 and peg.236.
- H2O [cytosol] + ATP [cytosol] + ala-L-glu-L [extracellular] → ADP [cytosol] + Phosphate [cytosol] + H+ [cytosol] + ala-L-glu-L [cytosol]. Dipeptide transport via ABC system (ala-glu) (EC 3.A.1.5.-), encoded by (peg.1538 and peg.1539 and peg.1540 and peg.1541 and peg.1542) or (peg.217 and peg.218 and peg.219 and peg.220).
- H2O [cytosol] + ATP [cytosol] + Gly-Gln [extracellular] → ADP [cytosol] + Phosphate [cytosol] + H+ [cytosol] + Gly-Gln [cytosol]. Dipeptide transport via ABC system (gly-gln) (EC 3.6.3.23, 3.A.1.5.-), encoded by (peg.1538 and peg.1539 and peg.1540 and peg.1541 and peg.1542) or (peg.217 and peg.218 and peg.219 and peg.220).
- H2O [cytosol] + ATP [cytosol] + gly-pro-L [extracellular] → ADP [cytosol] + Phosphate [cytosol] + H+ [cytosol] + gly-pro-L [cytosol]. Dipeptide transport via ABC system (gly-pro-L) (EC 3.A.1.5.-), encoded by (peg.1538 and peg.1539 and peg.1540 and peg.1541 and peg.1542) or (peg.217 and peg.218 and peg.219 and peg.220).
- H2O [cytosol] + ATP [cytosol] + L-Methionine [extracellular] → ADP [cytosol] + Phosphate [cytosol] + L-Methionine [cytosol] + H+ [cytosol]. L-Methionine ABC transport (EC 3.6.3.22), encoded by peg.234 and peg.235 and peg.236.
- H+ [extracellular] + L-Isoleucine [extracellular] ⇌ H+ [cytosol] + L-Isoleucine [cytosol]. Branched chain amino acid:H+ symporter (Isoleucine), encoded by peg.237.
- H+ [extracellular] + K+ [extracellular] + Cd2+ [cytosol] ⇌ H+ [cytosol] + K+ [cytosol] + Cd2+ [extracellular]. cadminum transport out via antiport, encoded by peg.630.
- H2O [cytosol] + ATP [cytosol] + gly-asn-L [extracellular] → ADP [cytosol] + Phosphate [cytosol] + H+ [cytosol] + gly-asn-L [cytosol]. Dipeptide transport via ABC system (gly-asn) (EC 3.A.1.5.-), encoded by (peg.1538 and peg.1539 and peg.1540 and peg.1541 and peg.1542) or (peg.217 and peg.218 and peg.219 and peg.220).
- H2O [cytosol] + ATP [cytosol] + Cd2+ [cytosol] → ADP [cytosol] + Phosphate [cytosol] + H+ [cytosol] + Cd2+ [extracellular]. cadmium transport out via ABC system (EC 3.6.3.3, 3.6.3.46, 3.A.3.-.-), encoded by peg.1096.
- H2O [cytosol] + ATP [cytosol] + Amylotriose [extracellular] → ADP [cytosol] + Phosphate [cytosol] + H+ [cytosol] + Amylotriose [cytosol]. Maltotriose transport via ABC system (EC 3.6.3.18), encoded by peg.1007.
- H2O [cytosol] + ATP [cytosol] + Ala-Gln [extracellular] → ADP [cytosol] + Phosphate [cytosol] + H+ [cytosol] + Ala-Gln [cytosol]. Dipeptide transport via ABC system (ala-gln) (EC 3.6.3.23, 3.A.1.5.-), encoded by (peg.1538 and peg.1539 and peg.1540 and peg.1541 and peg.1542) or (peg.217 and peg.218 and peg.219 and peg.220).
- H+ [extracellular] + Riboflavin [extracellular] ⇌ H+ [cytosol] + Riboflavin [cytosol]. riboflavin transport in/out via proton symport, encoded by peg.272.
- H+ [extracellular] + Nitrite [extracellular] ⇌ H+ [cytosol] + Nitrite [cytosol]. nitrite transport in via proton symport, encoded by peg.1091.
- H+ [extracellular] + L-Valine [extracellular] ⇌ H+ [cytosol] + L-Valine [cytosol]. L-valine transport in via proton symport, encoded by peg.237.
- H+ [extracellular] + L-Leucine [extracellular] ⇌ H+ [cytosol] + L-Leucine [cytosol]. Branched chain amino acid:H+ symporter (Leucine), encoded by peg.237.
- H+ [extracellular] + Deoxycytidine [extracellular] ⇌ H+ [cytosol] + Deoxycytidine [cytosol]. Deoxycytidine ion-coupled transport, encoded by peg.1438.
- H2O [cytosol] → H2O [extracellular]. H2Ot5, spontaneous (no gene).
- CO2 [extracellular] ⇌ CO2 [cytosol]. CO2 transport via diffusion, spontaneous (no gene).
- O2 [extracellular] ⇌ O2 [cytosol]. O2 transport via diffusion, spontaneous (no gene).
- Urea [extracellular] ⇌ Urea [cytosol]. Urea transport via facilitate diffusion, spontaneous (no gene).
- Sulfate [extracellular] + H+ [extracellular] ⇌ Sulfate [cytosol] + H+ [cytosol]. sulfate transport in via proton symport (EC 2.A.53.-.-), encoded by UNIVERSAL.
- H2O [cytosol] + ATP [cytosol] + Mg_Mg [extracellular] → ADP [cytosol] + Phosphate [cytosol] + H+ [cytosol] + Mg_Mg [cytosol]. magnesium transport via ABC system (EC 3.6.3.2, 7.2.2.m), encoded by UNIVERSAL.
- H2O [cytosol] + ATP [cytosol] + fe3 [extracellular] → ADP [cytosol] + Phosphate [cytosol] + H+ [cytosol] + fe3 [cytosol]. Fe3+-ABC transport (EC 3.6.3.30, 7.2.2.e), encoded by UNIVERSAL.
- H2O [cytosol] + ATP [cytosol] + Fe2+ [extracellular] → ADP [cytosol] + Phosphate [cytosol] + H+ [cytosol] + Fe2+ [cytosol]. iron (II) transport via ABC system, encoded by UNIVERSAL.
- H2O [cytosol] + ATP [cytosol] + Thiamin [extracellular] → ADP [cytosol] + Phosphate [cytosol] + H+ [cytosol] + Thiamin [cytosol]. Thiamin-ABC transport (EC 7.6.2.p), encoded by GAPFILLING.
- L-Tryptophan [extracellular] + H+ [extracellular] ⇌ L-Tryptophan [cytosol] + H+ [cytosol]. L-tryptophan transport in via proton symport (EC 2.A.3.1.-), encoded by GAPFILLING.
- NADH [cytosol] + 3.8 H+ [cytosol] + 2-Demethylmenaquinone 8 [cytosol] ⇌ NAD [cytosol] + 2.8 H+ [extracellular] + 2-Demethylmenaquinol 8 [cytosol]. NADH dehydrogenase (demethylmenaquinone-8 & 2.8 protons) (EC 1.6.5.3), encoded by GAPFILLING.
- H2O [cytosol] + ATP [cytosol] + meso-2,6-Diaminopimelate [extracellular] → ADP [cytosol] + Phosphate [cytosol] + H+ [cytosol] + meso-2,6-Diaminopimelate [cytosol]. M-diaminopimelic acid ABC transport (EC 7.4.2.-), encoded by GAPFILLING.
- H+ [extracellular] + ocdca [extracellular] ⇌ H+ [cytosol] + ocdca [cytosol]. Octadecanoate transport via proton symport, encoded by GAPFILLING.
- H2O [cytosol] + ATP [cytosol] + Ca2+ [extracellular] → ADP [cytosol] + Phosphate [cytosol] + Ca2+ [cytosol] + H+ [cytosol]. calcium transport via ABC system (EC 3.6.3.-), encoded by GAPFILLING.
- 2 H+ [extracellular] + L-Malate [extracellular] + L-Lactate [cytosol] + Na+_Na [cytosol] ⇌ 2 H+ [cytosol] + L-Malate [cytosol] + L-Lactate [extracellular] + Na+_Na [extracellular]. malate-H+/Na+-lactate antiporter, encoded by peg.842.
- L-Malate [extracellular] + Na+_Na [extracellular] ⇌ L-Malate [cytosol] + Na+_Na [cytosol]. Na+/malate symporter, encoded by peg.842.
- H+ [cytosol] + L-Malate [cytosol] + D-Lactate [extracellular] + Na+_Na [extracellular] ⇌ H+ [extracellular] + L-Malate [extracellular] + D-Lactate [cytosol] + Na+_Na [cytosol]. Na+ lactate / malate H+ antiporter, encoded by peg.842.
- Phosphate [extracellular] + 3 Na+_Na [extracellular] ⇌ Phosphate [cytosol] + 3 Na+_Na [cytosol]. PIt8 (EC 2.A.58.-.-), encoded by peg.1304.
- Glycine [extracellular] + Na+_Na [extracellular] ⇌ Glycine [cytosol] + Na+_Na [cytosol]. glycine reversible transport via sodium symport, encoded by peg.977.
- Zn2+ [cytosol] + H+ [extracellular] + K+ [extracellular] ⇌ Zn2+ [extracellular] + H+ [cytosol] + K+ [cytosol]. ZN2t4, encoded by peg.630.
- H2O [cytosol] + ATP [cytosol] + Zn2+ [extracellular] → ADP [cytosol] + Phosphate [cytosol] + Zn2+ [cytosol] + H+ [cytosol]. Zinc-ABC transport (EC 3.A.1.15.-, 7.2.2.s), encoded by peg.67 and peg.68.
- H2O [cytosol] + ATP [cytosol] + Cu2+ [extracellular] → ADP [cytosol] + Phosphate [cytosol] + Cu2+ [cytosol] + H+ [cytosol]. Copper transport via ABC system, encoded by (peg.1096) or (peg.1318).
- H2O [cytosol] + ATP [cytosol] + Cu2+ [cytosol] → ADP [cytosol] + Phosphate [cytosol] + Cu2+ [extracellular] + H+ [cytosol]. Copper export via ATPase (EC 3.6.3.-, 3.6.3.4, 3.A.3.-.-), encoded by (peg.1096) or (peg.1318).

Genes: peg.842, peg.234, peg.235, peg.236, peg.1304, peg.139, peg.140, peg.1265, peg.1228, peg.1229, peg.1230, peg.1231, peg.1519, peg.865, peg.1538, peg.1539, peg.1540, peg.1541, peg.1542, peg.217, peg.218, peg.219, peg.220, peg.1527, peg.1056, peg.1055, peg.1015, peg.1159, peg.1096, peg.1712, peg.280, peg.282, peg.283, peg.639, peg.861, peg.862, peg.1405, peg.1438, peg.413, peg.630, peg.1017, peg.1018, peg.1571, peg.1572, peg.1573, peg.952, peg.953, peg.955, peg.956, peg.954, peg.977, peg.618, peg.1060, peg.530, peg.233, peg.156, peg.1192, peg.836, peg.837, peg.838, peg.839, peg.1749, peg.1022, peg.1318, peg.324, peg.325, peg.326, peg.1604, peg.67, peg.68, peg.1477, peg.1478, peg.1338, peg.1339, peg.1340, peg.239, peg.240, peg.1396, peg.1000, peg.998, peg.999, peg.1003, peg.1004, peg.1007, peg.1461, peg.237, peg.272, peg.1091, UNIVERSAL, GAPFILLING

Subsystem: Transport